Exchange and demand reactions in Ruminococcaceae bacterium UBA5891 (metagenomic species pangenome msp_0904)
Subsystem of Gut microbiome atlas model msp_0904, a genome-scale metabolic model of Ruminococcaceae bacterium UBA5891 (metagenomic species pangenome msp_0904). It holds 129 reactions.

Boundary reactions, boundary, both ways: Cl-; Cu2+; Mg; Ca2+; H2O; H2; Fe2+; fe3; L-Alanine; L-Arginine; L-Asparagine; L-Aspartate; L-Cysteine; L-Glutamate; L-Glutamine; L-Histidine; L-Isoleucine; L-Leucine; L-Lysine; L-Methionine; L-Phenylalanine; L-Threonine; L-Tryptophan; L-Tyrosine; L-Valine; Glycine; L-Proline; Mn2+; Co2+; Folate; H+; Zn2+; L-Serine.
Boundary reactions, boundary, closed by default: Sulfate; O2; H2S; Amylotriose; BIOT; Cytidine; Cytosine; D-Alanine; Deoxyguanosine; Deoxyinosine; Deoxyuridine; Glycerol; GSH; Guanine; Homocysteine; L-Inositol; Ornithine; PPi; XAN; 5'-Deoxyadenosine; Citrate; Cys-Gly; Glycolaldehyde; Maltohexaose; Methanol; N-Acetyl-D-glucosamine; PM; Putrescine; Sorbitol; Spermidine; Taurine; Thiamin; TRHL; Adenine; Nicotinamide; D-Glutamate; Nitrate; N-Acetyl-D-mannosamine; Siroheme; Menaquinone 7; 2-Demethylmenaquinone 8; Menaquinone 8; Ubiquinone-8; Neu5Ac; Nicotinamide ribonucleotide; 1,2-Diacyl-sn-glycerol dioctadecanoyl; L-Fucose; Amylose; Melitose; H2O2; NO; Sulfite.
Boundary reactions, boundary, leaves the system: NH3; Biomass; D-Lactate; Ethanol; Formate; L-Lactate; Propionate; CO2; Acetate; Succinate; Acetaldehyde; Choline; Acetoacetate; Fumarate; Isovaleric acid.
Boundary reactions, boundary, enters the system: Nitrite; Phosphate; D-Glucose; Adenosine; AMP; Deoxyadenosine; Deoxycytidine; D-Ribose; Heme; HYXN; Inosine; LACT; Maltose; Niacin; Pyridoxal; Riboflavin; Sucrose; Thymidine; Thyminose; Uracil; Uridine; D-Arabinose; PAN; D-Fructose; D-Mannose; L-Rhamnose; beta D-Galactose; Starch; Melibiose.